gapfilled_cpd00003_c0 (C-CoMP-STC/GEM-mit1002): Reactions with no subsystem (part 1 of 2)
Organism: an organism or community that the file does not name
316 reactions and 235 genes.

- ATP + CoA + fa6 -> PPi + AMP + fa6coa in the cytosol. FACOAL160(ISO) (EC 6.2.1.3), encoded by 2502 or 3251 or 2279 or 2454 or 744 or 2455 or 781.
- Glycerol-3-phosphate + fa6coa -> CoA + 1-isohexadecanoyl-sn-glycerol 3-phosphate in the cytosol. isohexadecanoyl-glycerol-3-phosphate O-acyltransferase (EC 2.3.1.15), encoded by 3918.
- CoA + Myristoyl-ACP <-> Myristoyl-CoA + ACP in the cytosol. [Acyl-carrier-protein] acetyltransferase, encoded by 1663.
- H2O + Myristoyl-CoA -> CoA + H+ + Myristic acid in the cytosol. myristoyl-CoA hydrolase (EC 3.1.2.2), encoded by 1938.
- H2O + 2-Acyl-sn-glycero-3-phosphoethanolamine tetradecanoyl <-> H+ + Glycerophosphoethanolamine + Myristic acid in the cytosol. Lysophospholipase L2 (2-acylglycerophosphoethanolamine, n-C14:0) (EC 3.1.1.5), encoded by 465 or 1262 or 2939.
- H2O + 1-Acyl-sn-glycero-3-phosphoethanolamine hexadec-9-enoyl <-> H+ + Glycerophosphoethanolamine + hexadecenoate in the cytosol. Lysophospholipase L1 (2-acylglycerophosphoethanolamine, n-C16:1) (periplasm) (EC 3.1.1.5), encoded by 465 or 1262 or 2939.
- H2O + 2-Acyl-sn-glycero-3-phosphoethanolamine dodecanoyl <-> H+ + Glycerophosphoethanolamine + ddca in the cytosol. Lysophospholipase L2 (2-acylglycerophosphoethanolamine, n-C12:0) (EC 3.1.1.5), encoded by 465 or 1262 or 2939.
- H2O + L-2-Lysophosphatidylethanolamine <-> H+ + Glycerophosphoethanolamine + octadecenoate in the cytosol. Lysophospholipase L1 (2-acylglycerophosphoethanolamine, n-C18:1) (periplasm) (EC 3.1.1.5), encoded by 465 or 1262 or 2939.
- H2O + 2-Acyl-sn-glycero-3-phosphoethanolamine (n-C16:0) <-> H+ + Palmitate + Glycerophosphoethanolamine in the cytosol. Lysophospholipase L2 (2-acylglycerophosphoethanolamine, n-C16:0) (EC 3.1.1.5), encoded by 465 or 1262 or 2939.
- H2O + 1-hexadecanoyl-sn-glycerol 3-phosphate <-> 2 H+ + Glycerol-3-phosphate + Palmitate in the cytosol. Lysophospholipase L1 (2-acylglycerophosphotidate, n-C16:0) (periplasm) (EC 3.1.1.5), encoded by 465 or 1262 or 2939.
- Glycerol-3-phosphate + CDP-1,2-diisopentadecanoylglycerol <-> CMP + Diisopentadecanoylphosphatidylglycerophosphate in the cytosol. isopentadecanoyl-CDPdiacylglycerol:sn-glycerol-3-phosphate 3-phosphatidyltransferase (EC 2.7.8.5), encoded by 2069.
- H2O + Diisopentadecanoylphosphatidylglycerophosphate -> Phosphate + H+ + Diisopentadecanoylphosphatidylglycerol in the cytosol. isopentadecanoyl-Phosphatidylglycerophosphate phosphohydrolase (EC 3.1.3.27), encoded by 2604.
- Glycerol-3-phosphate + fa4coa -> CoA + 1-anteisopentadecanoyl-sn-glycerol 3-phosphate in the cytosol. anteisopentadecanoyl-glycerol-3-phosphate O-acyltransferase (EC 2.3.1.15), encoded by 3918.
- Glycerol-3-phosphate + fa11coa -> CoA + 1-isoheptadecanoyl-sn-glycerol 3-phosphate in the cytosol. isoheptadecanoyl-glycerol-3-phosphate O-acyltransferase (EC 2.3.1.15), encoded by 3918.
- H2O + 2-dodecanoyl-sn-glycerol 3-phosphate <-> 2 H+ + Glycerol-3-phosphate + ddca in the cytosol. Lysophospholipase L2 (2-acylglycerophosphotidate, n-C12:0) (EC 3.1.1.5), encoded by 465 or 1262 or 2939.
- H2O + 1-dodecanoyl-sn-glycerol 3-phosphate <-> H+ + Glycerol-3-phosphate + ddca in the cytosol. Lysophospholipase L1 (2-acylglycerophosphotidate, n-C12:0) (periplasm) (EC 3.1.1.5), encoded by 465 or 1262 or 2939.
- H2O + 2-octadec-11-enoyl-sn-glycerol 3-phosphate <-> 2 H+ + Glycerol-3-phosphate + octadecenoate in the cytosol. Lysophospholipase L2 (2-acylglycerophosphotidate, n-C18:1) (EC 3.1.1.5), encoded by 465 or 1262 or 2939.
- H2O + 1-octadec-11-enoyl-sn-glycerol 3-phosphate <-> 2 H+ + Glycerol-3-phosphate + octadecenoate in the cytosol. Lysophospholipase L1 (2-acylglycerophosphotidate, n-C18:1) (periplasm) (EC 3.1.1.5), encoded by 465 or 1262 or 2939.
- Glycerol-3-phosphate + CDP-1,2-dianteisopentadecanoylglycerol <-> CMP + Dianteisopentadecanoylphosphatidylglycerophosphate in the cytosol. anteisopentadecanoyl-CDPdiacylglycerol:sn-glycerol-3-phosphate 3-phosphatidyltransferase (EC 2.7.8.5), encoded by 2069.
- H2O + Dianteisopentadecanoylphosphatidylglycerophosphate -> Phosphate + H+ + Dianteisopentadecanoylphosphatidylglycerol in the cytosol. anteisopentadecanoyl-Phosphatidylglycerophosphate phosphohydrolase (EC 3.1.3.27), encoded by 2604.
- H+ + Glycerol-3-phosphate + Octadecanoyl-ACP -> ACP + 1-octadecanoyl-sn-glycerol 3-phosphate in the cytosol. glycerol-3-phosphate acyltransferase (C18:0) (EC 2.3.1.15), encoded by 3918.
- CoA + H+ + Octodecanoyl-ACP <-> strcoa + ACP in the cytosol. stearyl-ACP:[acyl-carrier-protein] transferase (EC 2.3.1.3), encoded by 1663.
- ATP + ACP + hexadecenoate -> PPi + AMP + 2 H+ + Hexadecenoyl-ACP in the cytosol. acyl-[acyl-carrier-protein] synthetase  (n-C16:1) (EC 6.2.1.20), encoded by 1665.
- 2 H+ + Glycerol-3-phosphate + Hexadecenoyl-ACP -> ACP + 1-hexadec-9-enoyl-sn-glycerol 3-phosphate in the cytosol. glycerol-3-phosphate acyltransferase (C16:1) (EC 2.3.1.15), encoded by 3918.
- ATP + ddca + ACP -> PPi + AMP + H+ + Dodecanoyl-ACP in the cytosol. laurate-[acyl-carrier-protein] ligase (EC 6.2.1.20), encoded by 1665.
- Glycerol-3-phosphate + Dodecanoyl-ACP -> ACP + 1-dodecanoyl-sn-glycerol 3-phosphate in the cytosol. glycerol-3-phosphate acyltransferase (C12:0) (EC 2.3.1.15), encoded by 3918 or 1665.
- ATP + ACP + tetradecenoate -> PPi + AMP + 2 H+ + Tetradecenoyl-ACP in the cytosol. acyl-[acyl-carrier-protein] synthetase  (n-C14:1) (EC 6.2.1.20), encoded by 1665.
- 2 H+ + Glycerol-3-phosphate + Tetradecenoyl-ACP -> ACP + 1-tetradec-7-enoyl-sn-glycerol 3-phosphate in the cytosol. glycerol-3-phosphate acyltransferase (C14:1) (EC 2.3.1.15), encoded by 1665 or 3918.
- 0.031 DNA + 0.563 Protein + 0.21 mRNA + 0.00280458 CoA + 0.00280458 ACP + 0.00280458 NAD + 0.00280458 NADP + 0.00280458 K+ + 0.00280458 Mg + 0.00280458 fe3 + 0.00280458 Ca2+ + 0.00280458 Cl- + 0.00280458 Co2+ + 0.00280458 Cu2+ + 0.00280458 FAD + 0.00280458 Fe2+ + 0.00280458 Mn2+ + 0.00280458 Sulfate + 0.00280458 Zn2+ + 0.00280458 Pyridoxal phosphate + 0.00280458 Riboflavin + 0.00280458 S-Adenosyl-L-methionine + 0.00280458 10-Formyltetrahydrofolate + 0.00280458 Tetrahydrofolate + 0.00280458 5-Methyltetrahydrofolate + 0.00280458 GSH + 0.00280458 Heme + 0.00280458 Siroheme + 0.00280458 Spermidine + 0.00280458 Putrescine + 0.00280458 TPP + 0.00280458 Ubiquinone-8 + 0.00280458 2-Demethylmenaquinone 8 + 0.00280458 Menaquinone 8 + 0.00280458 Calomide + 0.00280458 BIOT + 0.00280458 UDP-N-acetylglucosamine + 0.00280458 FMN + 0.0311018 Stearoylcardiolipin (B. subtilis) + 0.0311018 Phosphatidylglycerol dioctadecanoyl + 0.0311018 phosphatidylethanolamine dioctadecanoyl + 0.0250024 core oligosaccharide lipid A + 0.0250024 Bactoprenyl diphosphate + 0.0250024 Peptidoglycan polymer (n subunits) + 40 ATP + 40 H2O -> 0.00280458 apo-ACP + 39.9972 Phosphate + 0.00280458 Dimethylbenzimidazole + 0.00280458 Cobinamide + 0.0250024 Peptidoglycan polymer (n-1 subunits) + 40 ADP + 40 H+ + Biomass in the cytosol. GramNegativeBiomass, no gene assigned.
- Undecaprenyl-diphospho-N-acetylmuramoyl--N-acetylglucosamine-L-ala-D-glu-meso-2-6-diaminopimeloyl-D-ala-D-ala + Peptidoglycan polymer (n-1 subunits) <-> Bactoprenyl diphosphate + Peptidoglycan polymer (n subunits) in the cytosol. Peptidoglycan subunit synthesis, encoded by 392 or 438.
- H2O + 1-tetradec-7-enoyl-sn-glycerol 3-phosphate -> 2 H+ + Glycerol-3-phosphate + tetradecenoate in the cytosol. Lysophospholipase L1 (2-acylglycerophosphotidate, n-C14:1) (periplasm) (EC 3.1.1.5), encoded by 465 or 1262 or 2939.
- Glycerol-3-phosphate + CDP-1,2-dihexadecanoylglycerol <-> CMP + Phosphatidylglycerophosphate dihexadecanoyl in the cytosol. Phosphatidylglycerol synthase (n-C16:0) (EC 2.7.8.5), encoded by 2069.
- H2O + Phosphatidylglycerophosphate dihexadecanoyl -> Phosphate + H+ + Phosphatidylglycerol dihexadecanoyl in the cytosol. phosphatidylglycerol phosphate phosphatase (n-C16:0) (EC 3.1.3.27), encoded by 2604.
- applipoprotein + Phosphatidylglycerol dihexadecanoyl <-> H+ + Lipoprotein + 2-Acyl-sn-glycero-3-phosphoglycerol hexadecanoyl in the cytosol. apolipoprotein N-acyltransferase (phosphatidylglycerol, periplasm), encoded by 1423.
- applipoprotein + phosphatidylethanolamine dihexadecanoyl <-> H+ + Lipoprotein + 2-Acyl-sn-glycero-3-phosphoethanolamine (n-C16:0) in the cytosol. apolipoprotein N-acyltransferase (phosphatidylethanolamine, periplasm), encoded by 1423.
- H2O + 2-Acyl-sn-glycero-3-phosphoglycerol hexadecanoyl <-> H+ + Palmitate + Glycerophosphoglycerol in the cytosol. Lysophospholipase L2 (2-acylglycerophosphoglycerol, n-C16:0) (EC 3.1.1.5), encoded by 465 or 1262 or 2939.
- H2O + 2-hexadecanoyl-sn-glycerol 3-phosphate <-> 2 H+ + Glycerol-3-phosphate + Palmitate in the cytosol. Lysophospholipase L2 (2-acylglycerophosphotidate, n-C16:0) (EC 3.1.1.5), encoded by 465 or 1262 or 2939.
- Glycerol-3-phosphate + CDP-1,2-dioctadec-11-enoylglycerol <-> CMP + Phosphatidylglycerophosphate dioctadec-11-enoyl in the cytosol. Phosphatidylglycerol synthase (n-C18:1) (EC 2.7.8.5), encoded by 2069.
- H2O + Phosphatidylglycerophosphate dioctadec-11-enoyl -> Phosphate + H+ + Phosphatidylglycerol dioctadec-11-enoyl in the cytosol. phosphatidylglycerol phosphate phosphatase (n-C18:1) (EC 3.1.3.27), encoded by 2604.
- H2O + 2-octadecanoyl-sn-glycerol 3-phosphate <-> 2 H+ + Glycerol-3-phosphate + ocdca in the cytosol. Lysophospholipase L2 (2-acylglycerophosphotidate, n-C18:0) (EC 3.1.1.5), encoded by 465 or 1262 or 2939.
- Glycerol-3-phosphate + fa3coa -> CoA + 1-isopentadecanoyl-sn-glycerol 3-phosphate in the cytosol. isopentadecanoyl-glycerol-3-phosphate O-acyltransferase (EC 2.3.1.15), encoded by 3918.
- H2O + 1-octadecanoyl-sn-glycerol 3-phosphate <-> H+ + Glycerol-3-phosphate + ocdca in the cytosol. Lysophospholipase L1 (2-acylglycerophosphotidate, n-C18:0) (periplasm) (EC 3.1.1.5), encoded by 465 or 1262 or 2939.
- Glycerol-3-phosphate + CDP-1,2-diisohexadecanoylglycerol <-> CMP + Diisohexadecanoylphosphatidylglycerophosphate in the cytosol. isohexadecanoyl-CDPdiacylglycerol:sn-glycerol-3-phosphate 3-phosphatidyltransferase (EC 2.7.8.5), encoded by 2069.
- H2O + Diisohexadecanoylphosphatidylglycerophosphate -> Phosphate + H+ + Diisohexadecanoylphosphatidylglycerol in the cytosol. isohexadecanoyl-Phosphatidylglycerophosphate phosphohydrolase (EC 3.1.3.27), encoded by 2604.
- H2O + 2-hexadec-9-enoyl-sn-glycerol 3-phosphate <-> 2 H+ + Glycerol-3-phosphate + hexadecenoate in the cytosol. Lysophospholipase L2 (2-acylglycerophosphotidate, n-C16:1) (EC 3.1.1.5), encoded by 465 or 1262 or 2939.
- Glycerol-3-phosphate + Menaquinone 8 -> Glycerone-phosphate + Menaquinol 8 in the cytosol. glycerol-3-phosphate dehydrogenase (menaquinone-8) (EC 1.1.99.5), encoded by 193.
- H2O + Glycerone-phosphate -> Phosphate + Glycerone in the cytosol. Glycerone phosphate phosphohydrolase (alkaline optimum) (EC 3.1.3.1, 3.1.3.2), encoded by 2338 or 2948 or 2731.
- Fumarate + Menaquinol 8 <-> Succinate + Menaquinone 8 in the cytosol. fumarate reductase (EC 1.3.99.1), encoded by 1866 and 1865.
- Fumarate + 2-Demethylmenaquinol 8 <-> Succinate + 2-Demethylmenaquinone 8 in the cytosol. fumarate reductase (EC 1.3.99.1), encoded by 1866 and 1865.
- NADH + H+ + 2-Demethylmenaquinone 8 -> NAD + 2-Demethylmenaquinol 8 in the cytosol. quinone reductase (EC 1.6.5.2, 1.6.5.3), encoded by 3764.
- NADH + H+ + Menaquinone 8 -> NAD + Menaquinol 8 in the cytosol. NADH dehydrogenase (menaquinone-8 & 0 protons) (EC 1.6.5.3), encoded by 3764.
- S-Dihydroorotate + Menaquinone 8 -> Orotate + Menaquinol 8 in the cytosol. dihydroorotic acid (menaquinone-8) (EC 1.3.3.1), encoded by 1954.
- L-Lactate + Menaquinone 8 -> Pyruvate + Menaquinol 8 in the cytosol. L-Lactate dehydrogenase (menaquinone) (EC 1.1.2.3), encoded by 3189 or 3602 or 3221.
- Pyruvate + UTP -> UDP + Phosphoenolpyruvate + H+ in the cytosol. UTP:pyruvate 2-O-phosphotransferase (EC 2.7.1.40), encoded by 2326.
- Pyruvate + CTP -> Phosphoenolpyruvate + H+ + CDP in the cytosol. CTP:pyruvate 2-O-phosphotransferase (EC 2.7.1.40), encoded by 2326.
- Glycerol-3-phosphate + CDP-1,2-dioctadecanoylglycerol <-> CMP + Phosphatidylglycerophosphate dioctadecanoyl in the cytosol. Phosphatidylglycerol synthase (n-C18:0) (EC 2.7.8.5), encoded by 2069.
- H2O + Phosphatidylglycerophosphate dioctadecanoyl -> Phosphate + H+ + Phosphatidylglycerol dioctadecanoyl in the cytosol. phosphatidylglycerol phosphate phosphatase (n-C18:0) (EC 3.1.3.27), encoded by 2604.
- Glycerol-3-phosphate + Myristoyl-ACP -> ACP + 1-tetradecanoyl-sn-glycerol 3-phosphate in the cytosol. glycerol-3-phosphate acyltransferase (C14:0) (EC 2.3.1.15), encoded by 3918.
- H+ + Myristoyl-ACP + 1-tetradecanoyl-sn-glycerol 3-phosphate -> ACP + 1,2-ditetradecanoyl-sn-glycerol 3-phosphate in the cytosol. 1-tetradecanoyl-sn-glycerol 3-phosphate O-acyltransferase (n-C14:0) (EC 2.3.1.51), encoded by 3084.
- CTP + 1,2-ditetradecanoyl-sn-glycerol 3-phosphate -> PPi + H+ + CDP-1,2-ditetradecanoylglycerol in the cytosol. CDP-diacylglycerol synthetase (n-C14:0) (EC 2.7.7.41), encoded by 983.
- L-Serine + CDP-1,2-ditetradecanoylglycerol -> CMP + 2 H+ + phosphatidylserine ditetradecanoyl in the cytosol. Phosphatidylserine syntase (n-C14:0) (EC 2.7.8.8), encoded by 2578.
- 2 H+ + phosphatidylserine ditetradecanoyl -> CO2 + phosphatidylethanolamine ditetradecanoyl in the cytosol. Phosphatidylserine decarboxylase (n-C14:0) (EC 4.1.1.65), encoded by 480.
- Glycerol-3-phosphate + CDP-1,2-ditetradecanoylglycerol <-> CMP + Phosphatidylglycerophosphate ditetradecanoyl in the cytosol. Phosphatidylglycerol synthase (n-C14:0) (EC 2.7.8.5), encoded by 2069.
- H2O + Phosphatidylglycerophosphate ditetradecanoyl -> Phosphate + H+ + Phosphatidylglycerol ditetradecanoyl in the cytosol. phosphatidylglycerol phosphate phosphatase (n-C14:0) (EC 3.1.3.27), encoded by 2604.
- H2O + 1-tetradecanoyl-sn-glycerol 3-phosphate <-> H+ + Glycerol-3-phosphate + Myristic acid in the cytosol. Lysophospholipase L1 (2-acylglycerophosphotidate, n-C14:0) (periplasm) (EC 3.1.1.5), encoded by 465 or 1262 or 2939.
- Glycerol-3-phosphate + fa1coa -> CoA + 1-isotetradecanoyl-sn-glycerol 3-phosphate in the cytosol. isotetradecanoyl-glycerol-3-phosphate O-acyltransferase (EC 2.3.1.15), encoded by 3918.
- Glycerol-3-phosphate + Myristoyl-CoA -> CoA + 1-tetradecanoyl-sn-glycerol 3-phosphate in the cytosol. myristoyl-glycerol-3-phosphate O-acyltransferase (EC 2.3.1.15), encoded by 3918.
- 2 H+ + Glycerol-3-phosphate + Octadecenoyl-ACP -> ACP + 1-octadec-11-enoyl-sn-glycerol 3-phosphate in the cytosol. glycerol-3-phosphate acyltransferase (C18:1) (EC 2.3.1.15), encoded by 3918.
- H+ + Octadecenoyl-ACP + 1-octadec-11-enoyl-sn-glycerol 3-phosphate -> ACP + 1,2-dioctadec-11-enoyl-sn-glycerol 3-phosphate in the cytosol. 1-octadec-7-enoyl-sn-glycerol 3-phosphate O-acyltransferase (n-C18:1) (EC 2.3.1.51), encoded by 3084.
- ATP + 1,2-Diacyl-sn-glycerol dioctadec-11-enoyl <-> ADP + 1,2-dioctadec-11-enoyl-sn-glycerol 3-phosphate in the cytosol. diacylglycerol kinase (n-C18:1) (EC 2.7.1.107), encoded by 2042 or 292.
- CTP + 1,2-dioctadec-11-enoyl-sn-glycerol 3-phosphate -> PPi + H+ + CDP-1,2-dioctadec-11-enoylglycerol in the cytosol. CDP-diacylglycerol synthetase (n-C18:1) (EC 2.7.7.41), encoded by 983.
- L-Serine + CDP-1,2-dioctadec-11-enoylglycerol -> CMP + 2 H+ + phosphatidylserine dioctadec-11-enoyl in the cytosol. Phosphatidylserine syntase (n-C18:1) (EC 2.7.8.8), encoded by 2578.
- 2 H+ + phosphatidylserine dioctadec-11-enoyl -> CO2 + phosphatidylethanolamine dioctadec-11-enoyl in the cytosol. Phosphatidylserine decarboxylase (n-C18:1) (EC 4.1.1.65), encoded by 480.
- Glycerol-3-phosphate + CDP-1,2-ditetradec-7-enoylglycerol <-> CMP + Phosphatidylglycerophosphate ditetradec-7-enoyl in the cytosol. Phosphatidylglycerol synthase (n-C14:1) (EC 2.7.8.5), encoded by 2069.
- H2O + Phosphatidylglycerophosphate ditetradec-7-enoyl -> Phosphate + H+ + Phosphatidylglycerol ditetradec-7-enoyl in the cytosol. phosphatidylglycerol phosphate phosphatase (n-C14:1) (EC 3.1.3.27), encoded by 2604.
- H2O + 2-tetradecanoyl-sn-glycerol 3-phosphate <-> 2 H+ + Glycerol-3-phosphate + Myristic acid in the cytosol. Lysophospholipase L2 (2-acylglycerophosphotidate, n-C14:0) (EC 3.1.1.5), encoded by 465 or 1262 or 2939.
- H2O + Glycerophosphoserine <-> L-Serine + H+ + Glycerol-3-phosphate in the cytosol. Glycerophosphodiester phosphodiesterase (Glycerophosphoserine) (EC 3.1.4.46), encoded by 478.
- L-Serine + CDP-1,2-diisohexadecanoylglycerol -> CMP + 2 H+ + Diisohexadecanoylphosphatidylserine in the cytosol. isohexadecanoyl-CDPdiacylglycerol-serine O-phosphatidyltransferase (EC 2.7.8.8), encoded by 2578.
- 2 H+ + Diisohexadecanoylphosphatidylserine -> CO2 + Diisohexadecanoylphosphatidylethanolamine in the cytosol. isohexadecanoyl-phosphatidylserine decarboxylase (EC 4.1.1.65), encoded by 480.
- L-Serine + CDP-1,2-diisotetradecanoylglycerol -> CMP + 2 H+ + Diisotetradecanoylphosphatidylserine in the cytosol. isotetradecanoyl-CDPdiacylglycerol-serine O-phosphatidyltransferase (EC 2.7.8.8), encoded by 2578.
- 2 H+ + Diisotetradecanoylphosphatidylserine -> CO2 + Diisotetradecanoylphosphatidylethanolamine in the cytosol. isotetradecanoyl-phosphatidylserine decarboxylase (EC 4.1.1.65), encoded by 480.
- L-Serine + CDP-1,2-dihexadec-9-enoylglycerol -> CMP + 2 H+ + phosphatidylserine dihexadec-9-enoyl in the cytosol. Phosphatidylserine syntase (n-C16:1) (EC 2.7.8.8), encoded by 2578.
- 2 H+ + phosphatidylserine dihexadec-9-enoyl -> CO2 + phosphatidylethanolamine dihexadec-9enoyl in the cytosol. Phosphatidylserine decarboxylase (n-C16:1) (EC 4.1.1.65), encoded by 480.
- L-Serine + CDP-1,2-dianteisopentadecanoylglycerol -> CMP + 2 H+ + Dianteisopentadecanoylphosphatidylserine in the cytosol. anteisopentadecanoyl-CDPdiacylglycerol-serine O-phosphatidyltransferase (EC 2.7.8.8), encoded by 2578.
- 2 H+ + Dianteisopentadecanoylphosphatidylserine -> CO2 + Dianteisopentadecanoylphosphatidylethanolamine in the cytosol. anteisopentadecanoyl-phosphatidylserine decarboxylase (EC 4.1.1.65), encoded by 480.
- L-Serine + CDP-1,2-dianteisoheptadecanoylglycerol -> CMP + 2 H+ + Dianteisoheptadecanoylphosphatidylserine in the cytosol. anteisoheptadecanoyl-CDPdiacylglycerol-serine O-phosphatidyltransferase (EC 2.7.8.8), encoded by 2578.
- 2 H+ + Dianteisoheptadecanoylphosphatidylserine -> CO2 + Dianteisoheptadecanoylphosphatidylethanolamine in the cytosol. anteisoheptadecanoyl-phosphatidylserine decarboxylase (EC 4.1.1.65), encoded by 480.
- L-Serine + CDP-1,2-dioctadecanoylglycerol -> CMP + 2 H+ + phosphatidylserine dioctadecanoyl in the cytosol. Phosphatidylserine syntase (n-C18:0) (EC 2.7.8.8), encoded by 2578.
- 2 H+ + phosphatidylserine dioctadecanoyl -> CO2 + phosphatidylethanolamine dioctadecanoyl in the cytosol. Phosphatidylserine decarboxylase (n-C18:0) (EC 4.1.1.65), encoded by 480.
- L-Serine + CDP-1,2-didodecanoylglycerol -> CMP + 2 H+ + phosphatidylserine didodecanoyl in the cytosol. Phosphatidylserine syntase (n-C12:0) (EC 2.7.8.8), encoded by 2578.
- 2 H+ + phosphatidylserine didodecanoyl -> CO2 + phosphatidylethanolamine didodecanoyl in the cytosol. Phosphatidylserine decarboxylase (n-C12:0) (EC 4.1.1.65), encoded by 480.
- L-Serine + CDP-1,2-diisopentadecanoylglycerol -> CMP + 2 H+ + Diisopentadecanoylphosphatidylserine in the cytosol. isopentadecanoyl-CDPdiacylglycerol-serine O-phosphatidyltransferase (EC 2.7.8.8), encoded by 2578.
- 2 H+ + Diisopentadecanoylphosphatidylserine -> CO2 + Diisopentadecanoylphosphatidylethanolamine in the cytosol. isopentadecanoyl-phosphatidylserine decarboxylase (EC 4.1.1.65), encoded by 480.
- L-Serine + CDP-1,2-diisoheptadecanoylglycerol -> CMP + 2 H+ + Diisoheptadecanoylphosphatidylserine in the cytosol. isoheptadecanoyl-CDPdiacylglycerol-serine O-phosphatidyltransferase (EC 2.7.8.8), encoded by 2578.
- 2 H+ + Diisoheptadecanoylphosphatidylserine -> CO2 + Diisoheptadecanoylphosphatidylethanolamine in the cytosol. isoheptadecanoyl-phosphatidylserine decarboxylase (EC 4.1.1.65), encoded by 480.
- L-Serine + CDP-1,2-ditetradec-7-enoylglycerol -> CMP + 2 H+ + phosphatidylserine ditetradec-7-enoyl in the cytosol. Phosphatidylserine syntase (n-C14:1) (EC 2.7.8.8), encoded by 2578.
- 2 H+ + phosphatidylserine ditetradec-7-enoyl -> CO2 + phosphatidylethanolamine ditetradec-7-enoyl in the cytosol. Phosphatidylserine decarboxylase (n-C14:1) (EC 4.1.1.65), encoded by 480.
- L-Serine + CDP-1,2-dihexadecanoylglycerol -> CMP + 2 H+ + phosphatidylserine dihexadecanoyl in the cytosol. Phosphatidylserine syntase (n-C16:0) (EC 2.7.8.8), encoded by 2578.
- 2 H+ + phosphatidylserine dihexadecanoyl -> CO2 + phosphatidylethanolamine dihexadecanoyl in the cytosol. Phosphatidylserine decarboxylase (n-C16:0) (EC 4.1.1.65), encoded by 480.
- 0.388589 L-Glutamate + 0.904338 Glycine + 0.759012 L-Alanine + 0.506271 L-Lysine + 0.356206 L-Aspartate + 0.437557 L-Arginine + 0.388589 L-Glutamine + 0.318295 L-Serine + 0.226677 L-Methionine + 0.0837204 L-Tryptophan + 0.274066 L-Phenylalanine + 0.21404 L-Tyrosine + 0.135058 L-Cysteine + 0.665814 L-Leucine + 0.140587 L-Histidine + 0.326983 L-Proline + 0.356206 L-Asparagine + 0.624744 L-Valine + 0.374372 L-Threonine + 0.428869 L-Isoleucine <-> Protein + 7.91 H2O in the cytosol. Protein synthesis (B. subtilis), encoded by (2689 and 1182 and 2406 and 5 and 3696 and 2415 and 3614 and 369 and 561 and 3474 and 3476 and 978 and 716 and 3479 and 1541 and 1538 and 3471 and 793 and 1289 and 373 and 1660 and 1540 and 370 and 365 and 792 and 366 and 3090 and 3045 and 1159 and 3482 and 4011 and 3695 and 424 and 368 and 3480 and 2652 and 3473 and 1271 and 367 and 1780 and 51 and 1100 and 372 and 18 and 2655 and 375 and 1268 and 3615 and 3477 and 6 and 1327 and 3478 and 3697 and 3609 and 1572 and 1702 and 3475 and 3467 and 3469 and 1354 and 3546 and 50 and 3610 and 1571 and 3470 and 371 and 2091 and 374 and 560 and 3481) or 994 or 1445 or 3616 or 3613.
- Glycerol-3-phosphate + fa12coa -> CoA + 1-anteisoheptadecanoyl-sn-glycerol 3-phosphate in the cytosol. anteisoheptadecanoyl-glycerol-3-phosphate O-acyltransferase (EC 2.3.1.15), encoded by 3918.
- H+ + Glycerol-3-phosphate + Palmitoyl-CoA -> CoA + 1-hexadecanoyl-sn-glycerol 3-phosphate in the cytosol. glycerol-3-phosphate: acyl-coa acyltransferase (16:0) (EC 2.3.1.15), encoded by 3918.
- Glycerol-3-phosphate + CDP-1,2-dianteisoheptadecanoylglycerol <-> CMP + Dianteisoheptadecanoylphosphatidylglycerophosphate in the cytosol. anteisoheptadecanoyl-CDPdiacylglycerol:sn-glycerol-3-phosphate 3-phosphatidyltransferase (EC 2.7.8.5), encoded by 2069.
- H2O + Dianteisoheptadecanoylphosphatidylglycerophosphate -> Phosphate + H+ + Dianteisoheptadecanoylphosphatidylglycerol in the cytosol. anteisoheptadecanoyl-Phosphatidylglycerophosphate phosphohydrolase (EC 3.1.3.27), encoded by 2604.
- Glycerol-3-phosphate + CDP-1,2-diisoheptadecanoylglycerol <-> CMP + Diisoheptadecanoylphosphatidylglycerophosphate in the cytosol. isoheptadecanoyl-CDPdiacylglycerol:sn-glycerol-3-phosphate 3-phosphatidyltransferase (EC 2.7.8.5), encoded by 2069.
- H2O + Diisoheptadecanoylphosphatidylglycerophosphate -> Phosphate + H+ + Diisoheptadecanoylphosphatidylglycerol in the cytosol. isoheptadecanoyl-Phosphatidylglycerophosphate phosphohydrolase (EC 3.1.3.27), encoded by 2604.
- 2 H+ + Glycerol-3-phosphate + Palmitoyl-ACP -> ACP + 1-hexadecanoyl-sn-glycerol 3-phosphate in the cytosol. glycerol-3-phosphate acyltransferase (C16:0) (EC 2.3.1.15), encoded by 3918 or 1665.
- H2O + 1-hexadec-9-enoyl-sn-glycerol 3-phosphate <-> 2 H+ + Glycerol-3-phosphate + hexadecenoate in the cytosol. Lysophospholipase L1 (2-acylglycerophosphotidate, n-C16:1) (periplasm) (EC 3.1.1.5), encoded by 465 or 1262 or 2939.
- Glycerol-3-phosphate + CDP-1,2-diisotetradecanoylglycerol <-> CMP + Diisotetradecanoylphosphatidylglycerophosphate in the cytosol. isotetradecanoyl-CDPdiacylglycerol:sn-glycerol-3-phosphate 3-phosphatidyltransferase (EC 2.7.8.5), encoded by 2069.
- H2O + Diisotetradecanoylphosphatidylglycerophosphate -> Phosphate + H+ + Diisotetradecanoylphosphatidylglycerol in the cytosol. isotetradecanoyl-Phosphatidylglycerophosphate phosphohydrolase (EC 3.1.3.27), encoded by 2604.
- Glycerol-3-phosphate + CDP-1,2-didodecanoylglycerol <-> CMP + Phosphatidylglycerophosphate didodecanoyl in the cytosol. Phosphatidylglycerol synthase (n-C12:0) (EC 2.7.8.5), encoded by 2069.
- H2O + Phosphatidylglycerophosphate didodecanoyl -> Phosphate + H+ + Phosphatidylglycerol didodecanoyl in the cytosol. phosphatidylglycerol phosphate phosphatase (n-C14:0) (EC 3.1.3.27), encoded by 2604.
- Glycerol-3-phosphate + CDP-1,2-dihexadec-9-enoylglycerol <-> CMP + Phosphatidylglycerophosphate dihexadec-9-enoyl in the cytosol. Phosphatidylglycerol synthase (n-C16:1) (EC 2.7.8.5), encoded by 2069.
- H2O + Phosphatidylglycerophosphate dihexadec-9-enoyl -> Phosphate + H+ + Phosphatidylglycerol dihexadec-9-enoyl in the cytosol. phosphatidylglycerol phosphate phosphatase (n-C16:1) (EC 3.1.3.27), encoded by 2604.
- H2O + 1-Acyl-sn-glycero-3-phosphoglycerol hexadec-9-enoyl <-> H+ + Glycerophosphoglycerol + hexadecenoate in the cytosol. Lysophospholipase L1 (2-acylglycerophosphoglycerol, n-C16:1) (periplasm) (EC 3.1.1.5), encoded by 465 or 1262 or 2939.
- H2O + Glycerophosphoglycerol -> H+ + Glycerol-3-phosphate + Glycerol in the cytosol. Glycerophosphodiester phosphodiesterase (Glycerophosphoglycerol) (EC 3.1.4.46), encoded by 478.
- H2O + 2-Acyl-sn-glycero-3-phosphoglycerol dodecanoyl <-> H+ + ddca + Glycerophosphoglycerol in the cytosol. Lysophospholipase L2 (2-acylglycerophosphoglycerol, n-C12:0) (EC 3.1.1.5), encoded by 465 or 1262 or 2939.
- H2O + 1-Acyl-sn-glycero-3-phosphoethanolamine dodecanoyl <-> H+ + Glycerophosphoethanolamine + ddca in the cytosol. Lysophospholipase L1 (2-acylglycerophosphoethanolamine, n-C12:0) (periplasm) (EC 3.1.1.5), encoded by 465 or 1262 or 2939.
- H2O + 2-Acyl-sn-glycero-3-phosphoethanolamine octadec-11-enoyl <-> H+ + Glycerophosphoethanolamine + octadecenoate in the cytosol. Lysophospholipase L2 (2-acylglycerophosphoethanolamine, n-C18:1) (EC 3.1.1.5), encoded by 465 or 1262 or 2939.
- H2O + 2-Acyl-sn-glycero-3-phosphoethanolamine (n-C18:0) <-> H+ + Glycerophosphoethanolamine + ocdca in the cytosol. Lysophospholipase L2 (2-acylglycerophosphoethanolamine, n-C18:0) (EC 3.1.1.5), encoded by 465 or 1262 or 2939.
- H2O + 1-Acyl-sn-glycero-3-phosphoethanolamine tetradecanoyl <-> H+ + Glycerophosphoethanolamine + Myristic acid in the cytosol. Lysophospholipase L1 (2-acylglycerophosphoethanolamine, n-C14:0) (periplasm) (EC 3.1.1.5), encoded by 465 or 1262 or 2939.
- H2O + 1-Acyl-sn-glycero-3-phosphoethanolamine hexadecanoyl <-> H+ + Palmitate + Glycerophosphoethanolamine in the cytosol. Lysophospholipase L1 (2-acylglycerophosphoethanolamine, n-C16:0) (periplasm) (EC 3.1.1.5), encoded by 465 or 1262 or 2939.
- H2O + 1-Acyl-sn-glycero-3-phosphoglycerol hexadecanoyl <-> H+ + Palmitate + Glycerophosphoglycerol in the cytosol. Lysophospholipase L1 (2-acylglycerophosphoglycerol, n-C16:0) (periplasm) (EC 3.1.1.5), encoded by 465 or 1262 or 2939.
- H2O + 1-Acyl-sn-glycero-3-phosphoglycerol octadecanoyl <-> H+ + ocdca + Glycerophosphoglycerol in the cytosol. Lysophospholipase L1 (2-acylglycerophosphoglycerol, n-C18:0) (periplasm) (EC 3.1.1.5), encoded by 465 or 1262 or 2939.
- H2O + 1,2-dioctadecanoyl-sn-glycerol 3-phosphate <-> H+ + ocdca + 2-octadecanoyl-sn-glycerol 3-phosphate in the cytosol. Phospholipase A1 (phosphatidate, n-C18:0) (periplasm) (EC 3.1.1.32), encoded by 2676.
- H2O + 2-Acyl-sn-glycero-3-phosphoglycerol octadecanoyl <-> H+ + ocdca + Glycerophosphoglycerol in the cytosol. Lysophospholipase L2 (2-acylglycerophosphoglycerol, n-C18:0) (EC 3.1.1.5), encoded by 465 or 1262 or 2939.
- H2O + 1-Acyl-sn-glycero-3-phosphoglycerol tetradec-7-enoyl <-> H+ + Glycerophosphoglycerol + tetradecenoate in the cytosol. Lysophospholipase L1 (2-acylglycerophosphoglycerol, n-C14:1) (periplasm) (EC 3.1.1.5), encoded by 465 or 1262 or 2939.
- H2O + 2-Acyl-sn-glycero-3-phosphoglycerol tetradecanoyl <-> H+ + Glycerophosphoglycerol + Myristic acid in the cytosol. Lysophospholipase L2 (2-acylglycerophosphoglycerol, n-C14:0) (EC 3.1.1.5), encoded by 465 or 1262 or 2939.
- H2O + 2-Acyl-sn-glycero-3-phosphoglycerol octadec-11-enoyl <-> H+ + Glycerophosphoglycerol + octadecenoate in the cytosol. Lysophospholipase L2 (2-acylglycerophosphoglycerol, n-C18:1) (EC 3.1.1.5), encoded by 465 or 1262 or 2939.
- H2O + 1-Acyl-sn-glycero-3-phosphoglycerol dodecanoyl <-> H+ + ddca + Glycerophosphoglycerol in the cytosol. Lysophospholipase L1 (2-acylglycerophosphoglycerol, n-C12:0) (periplasm) (EC 3.1.1.5), encoded by 465 or 1262 or 2939.
- H2O + 1-Acyl-sn-glycero-3-phosphoglycerol tetradecanoyl <-> H+ + Glycerophosphoglycerol + Myristic acid in the cytosol. Lysophospholipase L1 (2-acylglycerophosphoglycerol, n-C14:0) (periplasm) (EC 3.1.1.5), encoded by 465 or 1262 or 2939.
- H2O + 1-Acyl-sn-glycero-3-phosphoglycerol octadec-11-enoyl <-> H+ + Glycerophosphoglycerol + octadecenoate in the cytosol. Lysophospholipase L1 (2-acylglycerophosphoglycerol, n-C18:1) (periplasm) (EC 3.1.1.5), encoded by 465 or 1262 or 2939.
- H2O + 2-Acyl-sn-glycero-3-phosphoglycerol hexadec-9-enoyl <-> H+ + Glycerophosphoglycerol + hexadecenoate in the cytosol. Lysophospholipase L2 (2-acylglycerophosphoglycerol, n-C16:1) (EC 3.1.1.5), encoded by 465 or 1262 or 2939.
- ATP + CoA + hexadecenoate -> PPi + AMP + Hexadecenoyl-CoA in the cytosol. fatty-acid--CoA ligase (hexadecenoate), peroxisomal, encoded by 2502 or 3251 or 2279 or 2454 or 744 or 2455 or 781.
- H2O + 2-Acyl-sn-glycero-3-phosphoethanolamine hexadec-9-enoyl <-> H+ + Glycerophosphoethanolamine + hexadecenoate in the cytosol. Lysophospholipase L2 (2-acylglycerophosphoethanolamine, n-C16:1) (EC 3.1.1.5), encoded by 465 or 1262 or 2939.
- H2O + 1-Acyl-sn-glycero-3-phosphoethanolamine tetradec-7-enoyl <-> H+ + Glycerophosphoethanolamine + tetradecenoate in the cytosol. Lysophospholipase L1 (2-acylglycerophosphoethanolamine, n-C14:1) (periplasm) (EC 3.1.1.5), encoded by 465 or 1262 or 2939.
- ATP + CoA + octadecenoate -> PPi + AMP + Octadecenoyl-CoA in the cytosol. fatty-acid--CoA ligase (octadecenoate), encoded by 2502 or 3251 or 2279 or 2454 or 744 or 2455 or 781.
- H2O + gly-asp-L <-> Glycine + L-Aspartate in the cytosol. aminopeptidase (EC 3.4.13.18), encoded by 1614 or 1614 or 3567 or 2371 or 1948 or 977 or 3092 or 3178.
- H2O + Gly-Phe <-> Glycine + L-Phenylalanine in the cytosol. Gly-Phe aminopeptidase (EC 3.4.11.2), encoded by 1614 or 1614 or 3567 or 2371 or 1948 or 977 or 3092 or 3178.
- H2O + L-alanylglycine <-> Glycine + L-Alanine in the cytosol. aminopeptidase (EC 3.4.13.18), encoded by 1614 or 1614 or 3567 or 2371 or 1948 or 977 or 3092 or 3178.
- H2O + Gly-Tyr <-> Glycine + L-Tyrosine in the cytosol. Gly-Try aminopeptidase (EC 3.4.11.2), encoded by 1614 or 1614 or 3567 or 2371 or 1948 or 977 or 3092 or 3178.
- H2O + Gly-Gln <-> Glycine + L-Glutamine in the cytosol. aminopeptidase (EC 3.4.13.18), encoded by 1614 or 1614 or 3567 or 2371 or 1948 or 977 or 3092 or 3178.
- H2O + Gly-Cys <-> Glycine + L-Cysteine in the cytosol. Gly-Cys aminopeptidase (EC 3.4.11.2), encoded by 1614 or 1614 or 3567 or 2371 or 1948 or 977 or 3092 or 3178.
- H2O + gly-glu-L <-> L-Glutamate + Glycine in the cytosol. methionyl aminopeptidase, encoded by 1614 or 1614 or 3567 or 2371 or 1948 or 977 or 3092 or 3178.
- ATP + L-Glutamate + 10-Formyltetrahydrofolate -> ADP + Phosphate + H+ + 10-Formyl-THF-L-glutamate in the cytosol. 10-Formyltetrahydrofolate:L-glutamate ligase (ADP-forming) (EC 6.3.2.12, 6.3.2.17), encoded by 2442 and 2442.